Pathway: Xylene degradation - Alcaligenes faecalis JQ135
KEGG pathway afq00622
Organism: Alcaligenes faecalis JQ135 (Prokaryotes > Bacteria > Betaproteobacteria > Alcaligenes)
Projected from a reference pathway through KEGG orthologs, so not all of it need apply to this organism.
Class: Metabolism > Xenobiotics biodegradation and metabolism

## Benzoate degradation, benzoate => catechol / methylbenzoate => methylcatechol (module M00551, complete in this genome)
(1) Benzoate => (1R,6S)-1,6-Dihydroxycyclohexa-2,4-diene-1-carboxylate. Benzoate + NADH + H+ + Oxygen <=> (1R,6S)-1,6-Dihydroxycyclohexa-2,4-diene-1-carboxylate + NAD+ (R05621, EC 1.14.12.10). Catalysed by benzoate/toluate 1,2-dioxygenase subunit alpha: AFA_08560; benzoate/toluate 1,2-dioxygenase subunit beta: AFA_06540, benB (AFA_08565); benzoate/toluate 1,2-dioxygenase reductase component: AFA_08570.
(2) (1R,6S)-1,6-Dihydroxycyclohexa-2,4-diene-1-carboxylate => Catechol. (1R,6S)-1,6-Dihydroxycyclohexa-2,4-diene-1-carboxylate + NAD+ <=> Catechol + NADH + CO2 + H+ (R00813, EC 1.3.1.25). Catalysed by dihydroxycyclohexadiene carboxylate dehydrogenase: benD (AFA_08575).
(3) New starting compound: Toluate => cis-1,2-Dihydroxy-4-methylcyclohexa-3,5-diene-1-carboxylate. Toluate + Oxygen + NADH + H+ <=> cis-1,2-Dihydroxy-4-methylcyclohexa-3,5-diene-1-carboxylate + NAD+ (R05290, EC 1.14.12.-). Catalysed by benzoate/toluate 1,2-dioxygenase subunit alpha: AFA_08560; benzoate/toluate 1,2-dioxygenase subunit beta: AFA_06540, benB; benzoate/toluate 1,2-dioxygenase reductase component: AFA_08570.
(4) cis-1,2-Dihydroxy-4-methylcyclohexa-3,5-diene-1-carboxylate => 4-Methylcatechol. cis-1,2-Dihydroxy-4-methylcyclohexa-3,5-diene-1-carboxylate + NAD+ <=> 4-Methylcatechol + CO2 + NADH + H+ (R05292, EC 1.3.1.67). Catalysed by dihydroxycyclohexadiene carboxylate dehydrogenase: benD.
(5) New starting compound: o-Toluate => 1,2-Dihydroxy-6-methylcyclohexa-3,5-dienecarboxylate. o-Toluate + Oxygen + NADH + H+ <=> 1,2-Dihydroxy-6-methylcyclohexa-3,5-dienecarboxylate + NAD+ (R05428, EC 1.14.12.-). Catalysed by benzoate/toluate 1,2-dioxygenase subunit alpha: AFA_08560; benzoate/toluate 1,2-dioxygenase subunit beta: AFA_06540, benB; benzoate/toluate 1,2-dioxygenase reductase component: AFA_08570.
(6) 1,2-Dihydroxy-6-methylcyclohexa-3,5-dienecarboxylate => 2,3-Dihydroxytoluene. 1,2-Dihydroxy-6-methylcyclohexa-3,5-dienecarboxylate + NAD+ <=> 2,3-Dihydroxytoluene + NADH + CO2 + H+ (R05314, EC 1.3.1.68). Catalysed by dihydroxycyclohexadiene carboxylate dehydrogenase: benD.
(7) New starting compound: m-Methylbenzoate => 1,6-Dihydroxy-5-methylcyclohexa-2,4-dienecarboxylate. m-Methylbenzoate + NADH + Oxygen + H+ <=> 1,6-Dihydroxy-5-methylcyclohexa-2,4-dienecarboxylate + NAD+ (R05665, EC 1.14.12.-). Catalysed by benzoate/toluate 1,2-dioxygenase subunit alpha: AFA_08560; benzoate/toluate 1,2-dioxygenase subunit beta: AFA_06540, benB; benzoate/toluate 1,2-dioxygenase reductase component: AFA_08570.
(8) 1,6-Dihydroxy-5-methylcyclohexa-2,4-dienecarboxylate => 2,3-Dihydroxytoluene. 1,6-Dihydroxy-5-methylcyclohexa-2,4-dienecarboxylate + NAD+ <=> 2,3-Dihydroxytoluene + CO2 + NADH + H+ (R05309, EC 1.3.1.-). Catalysed by dihydroxycyclohexadiene carboxylate dehydrogenase: benD.

## Further reactions
* 2-Hydroxy-2,4-pentadienoate => 4-Hydroxy-2-oxopentanoate. 2-Hydroxy-2,4-pentadienoate + H2O <=> 4-Hydroxy-2-oxopentanoate (R02601, EC 4.2.1.80). Catalysed by 2-keto-4-pentenoate hydratase: AFA_01615, AFA_13950.
* 4-Hydroxy-2-oxopentanoate => Pyruvate + Acetaldehyde. Acetaldehyde + Pyruvate <=> 4-Hydroxy-2-oxopentanoate (R00750, EC 4.1.3.39). Catalysed by 4-hydroxy 2-oxovalerate aldolase: dmpG (AFA_13960).
* Acetaldehyde <=> Acetyl-CoA. Acetaldehyde + CoA + NAD+ <=> Acetyl-CoA + NADH + H+ (R00228, EC 1.2.1.10). Catalysed by acetaldehyde dehydrogenase: AFA_13955.
* 4-Methylcatechol => 2-Hydroxy-5-methyl-cis,cis-muconic semialdehyde. 4-Methylcatechol + Oxygen <=> 2-Hydroxy-5-methyl-cis,cis-muconic semialdehyde (R05295, EC 1.13.11.2). Catalysed by catechol 2,3-dioxygenase: AFA_09255.
* 2-Hydroxy-5-methyl-cis,cis-muconate <=> 2-Oxo-5-methyl-cis-muconate (R05389, EC 5.3.2.6). Catalysed by 4-oxalocrotonate tautomerase: AFA_02685.
* Toluate => cis-1,2-Dihydroxy-4-methylcyclohexa-3,5-diene-1-carboxylate. Toluate + Oxygen + NADPH + H+ <=> cis-1,2-Dihydroxy-4-methylcyclohexa-3,5-diene-1-carboxylate + NADP+ (R05291, EC 1.14.12.-). Catalysed by benzoate/toluate 1,2-dioxygenase subunit alpha: AFA_08560; benzoate/toluate 1,2-dioxygenase subunit beta: AFA_06540, benB; benzoate/toluate 1,2-dioxygenase reductase component: AFA_08570.
* cis-1,2-Dihydroxy-4-methylcyclohexa-3,5-diene-1-carboxylate => 4-Methylcatechol. cis-1,2-Dihydroxy-4-methylcyclohexa-3,5-diene-1-carboxylate + NADP+ <=> 4-Methylcatechol + CO2 + NADPH + H+ (R05293, EC 1.3.1.67). Catalysed by dihydroxycyclohexadiene carboxylate dehydrogenase: benD.
* 2,3-Dihydroxytoluene => 2-Hydroxy-6-keto-2,4-heptadienoate. 2,3-Dihydroxytoluene + Oxygen <=> 2-Hydroxy-6-keto-2,4-heptadienoate (R04089, EC 1.13.11.2). Catalysed by catechol 2,3-dioxygenase: AFA_09255.

## Compounds on the reference map, across all species
Pyruvate; Acetyl-CoA; Acetaldehyde; Propanoyl-CoA; Propanal; 2-Hydroxy-2,4-pentadienoate; Toluate; 2,3-Dihydroxytoluene; 4-Hydroxy-2-oxopentanoate; 2-Hydroxy-6-keto-2,4-heptadienoate; p-Cymene; p-Cumic alcohol; 4-Isopropylbenzaldehyde; p-Cumate; cis-2,3-Dihydroxy-2,3-dihydro-p-cumate; 2,3-Dihydroxy-p-cumate; 2-Hydroxy-3-carboxy-6-oxo-7-methylocta-2,4-dienoate; 2-Hydroxy-6-oxo-7-methylocta-2,4-dienoate; 1,6-Dihydroxy-5-methylcyclohexa-2,4-dienecarboxylate; cis-1,2-Dihydroxy-4-methylcyclohexa-3,5-diene-1-carboxylate; 4-Methylcatechol; 1,2-Dihydroxy-6-methylcyclohexa-3,5-dienecarboxylate; p-Xylene; 4-Methylbenzyl alcohol; p-Tolualdehyde; 2-Hydroxy-5-methyl-cis,cis-muconic semialdehyde; 4-Hydroxy-2-oxohexanoic acid; m-Xylene; 3-Methylbenzaldehyde; m-Methylbenzoate; o-Xylene; 2-Methylbenzyl alcohol; 2-Methylbenzaldehyde; o-Toluate; 3-Methylbenzyl alcohol; 2-Hydroxy-5-methyl-cis,cis-muconate; 2-Oxo-5-methyl-cis-muconate; 2-Hydroxy-cis-hex-2,4-dienoate

## Modules complete in this genome
* Benzoate degradation, benzoate => catechol / methylbenzoate => methylcatechol (M00551)

## Related pathways
* Glycolysis / Gluconeogenesis; Citrate cycle (TCA cycle); Toluene degradation; Propanoate metabolism
